One subsystem of NL_bin_34_pep (JianfengLiu1/Biohydrogen_GEMs_iMeta), a genome-scale metabolic model of an organism or community that the file does not name: 1 reaction.
The model file names no subsystems; reactions are grouped by the subsystem or pathway that their identifiers have in BiGG, VMH, KEGG or MetaCyc, so a group may be only a fragment of its pathway.

Boundary reactions, cytosol, leaves the system: 4-Hydroxy-benzyl alcohol.

Subsystem: Intracellular demand